# TCA Cycle (SMP0517632)

Organism: Prevotella stercorea DSM 18206
Category: Metabolite Pathway / Metabolic
Propagated by homology from SMP0000802

## Summary
The citric acid cycle (also named tricarboxylic acid (TCA) cycle or the Krebs cycle), is a collection of 9 enzyme-catalyzed chemical reactions that occur in all living cells undergoing aerobic respiration. The citric acid cycle itself was officially identified in 1937 by Hans Adolf Krebs, who received the Nobel Prize for this discovery in 1953. In eukaryotes, the citric acid cycle occurs in the mitochondria. In prokaryotes, the TCA cycle occurs in the cytoplasm. The TCA cycle starts with acetyl-CoA, which is the “fuel†for the entire cycle. This important molecule comes from the breakdown of glycogen (a stored form of glucose), fats, and many amino acids. At beginning, acetyl-CoA first transfers its 2-carbon acetyl group to the 4-carbon acceptor compound called oxaloacetate to form the 6-carbon compound (citrate) for which the cycle is named. The resulting citrate will have numbers of chemical transformations, whereby it loses one carboxyl group (leading to the 5-carbon compound called alpha-ketoglutarate) and then a second carboxyl group (leading to the 4-carbon compound called succinate). Succinate molecule is further oxidized to fumarate, then malate and finally oxaloacetate. The regeneration of the 4-carbon oxaloacetate, allows the TCA cycle to continue. Oxidation step generates energy that is transferring energy-rich electrons for NAD+ to form NADH in TCA cycle. Each acetyl group will generate 3 NADH in TCA cycle.